SRR9275439.asm1 (Gibbons-Lab/2021_microbiome_course_data): Threonine and Lysine Metabolism
Organism: an organism or community that the file does not name
15 reactions and 21 genes.
The model file names no subsystems; reactions are grouped by the subsystem or pathway that their identifiers have in BiGG, VMH, KEGG or MetaCyc, so a group may be only a fragment of its pathway.

reaction | equation | compartment | EC | gene rule | PMID
Aspartate kinase | L-Aspartate + ATP <-> 4-Phospho-L-aspartate + ADP | cytosol | 2.7.2.4 | k141_35_167 or k141_40_24 | -
Aspartate-semialdehyde dehydrogenase | L-Aspartate 4-semialdehyde + Nicotinamide adenine dinucleotide phosphate + Phosphate <-> 4-Phospho-L-aspartate + H+ + Nicotinamide adenine dinucleotide phosphate - reduced | cytosol | 1.2.1.11 | k141_101_66 | -
L-allo-threonine dehydrogenase | L-Allo-threonine + Nicotinamide adenine dinucleotide phosphate <-> L-2-Amino-3-oxobutanoate + H+ + Nicotinamide adenine dinucleotide phosphate - reduced | cytosol | 1.1.1.381 | k141_29_28 | -
Homoserine dehydrogenase (NADPH) | L-Homoserine + Nicotinamide adenine dinucleotide phosphate <-> L-Aspartate 4-semialdehyde + H+ + Nicotinamide adenine dinucleotide phosphate - reduced | cytosol | 1.1.1.3 | k141_40_24 | -
Dihydrodipicolinate synthase | L-Aspartate 4-semialdehyde + Pyruvate -> 2,3-Dihydrodipicolinate + 2 H2O + H+ | cytosol | - | k141_51_57 | -
Dihydrodipicolinate reductase (NADPH) | 2,3-Dihydrodipicolinate + H+ + Nicotinamide adenine dinucleotide phosphate - reduced -> Nicotinamide adenine dinucleotide phosphate + 2,3,4,5-Tetrahydrodipicolinate | cytosol | 1.3.1.26 | k141_113_9 | -
Tetrahydrodipicolinate succinylase | H2O + Succinyl-CoA + 2,3,4,5-Tetrahydrodipicolinate -> Coenzyme A + N-Succinyl-2-L-amino-6-oxoheptanedioate | cytosol | 2.3.1.117 | k141_127_95 or k141_35_62 | -
Succinyldiaminopimelate transaminase | 2-Oxoglutarate + N-Succinyl-LL-2,6-diaminoheptanedioate <-> L-Glutamate + N-Succinyl-2-L-amino-6-oxoheptanedioate | cytosol | 2.6.1.17 | k141_101_330 or k141_25_19 or k141_32_180 or k141_62_163 or k141_66_39 | -
Succinyl-diaminopimelate desuccinylase | H2O + N-Succinyl-LL-2,6-diaminoheptanedioate -> LL-2,6-Diaminoheptanedioate + Succinate | cytosol | 3.5.1.18 | k141_110_52 | -
Diaminopimelate epimerase | LL-2,6-Diaminoheptanedioate <-> Meso-2,6-Diaminoheptanedioate | cytosol | 5.1.1.7 | k141_67_16 | -
Diaminopimelate decarboxylase | Meso-2,6-Diaminoheptanedioate + H+ -> CO2 + L-Lysine | cytosol | 4.1.1.20 | k141_35_168 | -
Lysine decarboxylase | H+ + L-Lysine -> 1,5-Diaminopentane + CO2 | cytosol | 4.1.1.18 | k141_113_107 | -
L-allo-Threonine Aldolase | L-Allo-threonine -> Acetaldehyde + Glycine | cytosol | - | k141_117_49 or k141_16_213 | -
Threonine synthase | H2O + O-Phospho-L-homoserine -> Phosphate + L-Threonine | cytosol | 4.2.3.1 | k141_40_26 | -
Threonine aldolase | L-Threonine -> Acetaldehyde + Glycine | cytosol | 4.1.2.48, 4.1.2.5 | k141_117_49 or k141_16_213 or k141_35_17 | -

Genes: k141_101_66, k141_35_167, k141_40_24, k141_29_28, k141_35_168, k141_67_16, k141_113_9, k141_51_57, k141_113_107, k141_110_52, k141_101_330, k141_25_19, k141_32_180, k141_62_163, k141_66_39, k141_127_95, k141_35_62, k141_117_49, k141_16_213, k141_35_17, k141_40_26